KBase model GCF_000212695.1: Glyoxylate and dicarboxylate metabolism
Organism: Cellulomonas fimi ATCC 484
6 reactions and 7 genes.
The model file names no subsystems; reactions are grouped by the subsystem or pathway that their identifiers have in BiGG, VMH, KEGG or MetaCyc, so a group may be only a fragment of its pathway.

- Isocitrate <-> Succinate + Glyoxalate in the cytosol. isocitrate glyoxylate-lyase (succinate-forming) (EC 4.1.3.1), encoded by CELF_RS14280.
- H2O + NAD + Glyoxalate <-> NADH + 2 H+ + Oxalate in the cytosol. aldehyde dehydrogenase (glyoxylate, NAD), encoded by CELF_RS01405 and CELF_RS05460.
- 4-Hydroxy-2-oxoglutarate <-> Pyruvate + Glyoxalate in the cytosol. 4-hydroxy-2-oxoglutarate glyoxylate-lyase (pyruvate-forming) (EC 4.1.3.16, 4.1.3.42), encoded by CELF_RS16615.
- 2 H2O2 -> 2 H2O + O2 in the cytosol. hydrogen-peroxide:hydrogen-peroxide oxidoreductase (EC 1.11.1.21, 1.11.1.6), encoded by CELF_RS08265.
- H2O + 10-Formyltetrahydrofolate -> Formate + H+ + Tetrahydrofolate in the cytosol. 10-Formyltetrahydrofolate amidohydrolase (EC 3.5.1.10), encoded by CELF_RS05680.
- H2O + 2-Phosphoglycolate -> Phosphate + Glycolate in the cytosol. 2-Phosphoglycolate phosphohydrolase (EC 3.1.3.18), encoded by CELF_RS07415.

Genes: CELF_RS14280, CELF_RS01405, CELF_RS05460, CELF_RS08265, CELF_RS16615, CELF_RS05680, CELF_RS07415